One subsystem of bg11-EX_photon_e478.046-treatment_5h_37.5Context_Model (extrevaro/e-merlin), a genome-scale metabolic model of an organism or community that the file does not name: 4 reactions and 4 genes.
The model file names no subsystems; reactions are grouped by the subsystem or pathway that their identifiers have in BiGG, VMH, KEGG or MetaCyc, so a group may be only a fragment of its pathway.

reaction | equation | compartment | EC | gene rule | PMID
Carbamate kinase | ATP C10H12N5O13P3 + CO2 + Ammonium → ADP C10H12N5O10P2 + 2 H+ + Carbamoyl phosphate | cytosol | 2.7.2.2 | SGL_RS18255 | -
L-glutamate ferredoxin oxidoreductase | 2 H+ + 2-Oxoglutarate + 2 Reduced ferredoxin + L-Glutamine → 2 L-Glutamate + 2 Oxidized ferredoxin | cytosol | 1.4.7.1 | SGL_RS17380 | -
Ferredoxin-nitrate reductase | 2 H+ + 2 Reduced ferredoxin + Nitrate → H2O + 2 Oxidized ferredoxin + Nitrite | cytosol | 1.7.7.2 | SGL_RS06575 | -
Ferredoxin-Nitrite Reductase | 8 H+ + 6 Reduced ferredoxin + Nitrite → 2 H2O + Ammonium + 6 Oxidized ferredoxin | cytosol | 1.7.7.1 | SGL_RS14775 | -

Subsystem: Nitrogen metabolism